One carbon pool by folate - Rhizobium leguminosarum bv. trifolii WSM1689
KEGG pathway rlb00670
Organism: Rhizobium leguminosarum bv. trifolii WSM1689 (Prokaryotes > Bacteria > Alphaproteobacteria > Rhizobium)
Derived from the reference map by orthology, which does not show that the pathway is active here.
Class: Metabolism > Metabolism of cofactors and vitamins

C1-unit interconversion, prokaryotes (module M00140, complete in this genome)
1. Tetrahydrofolate <=> 5,10-Methylenetetrahydrofolate. 5,10-Methylenetetrahydrofolate + Glycine + H2O <=> Tetrahydrofolate + L-Serine (R00945, EC 2.1.2.1). Catalysed by glycine hydroxymethyltransferase: RLEG3_16715.
2. 5,10-Methylenetetrahydrofolate <=> 5,10-Methenyltetrahydrofolate. 5,10-Methylenetetrahydrofolate + NADP+ <=> 5,10-Methenyltetrahydrofolate + NADPH (R01220, EC 1.5.1.5). Catalysed by methylenetetrahydrofolate dehydrogenase (NADP+) / methenyltetrahydrofolate cyclohydrolase: RLEG3_11810.
3. 5,10-Methenyltetrahydrofolate <=> 10-Formyltetrahydrofolate. 5,10-Methenyltetrahydrofolate + H2O <=> 10-Formyltetrahydrofolate + H+ (R01655, EC 3.5.4.9). Catalysed by methylenetetrahydrofolate dehydrogenase (NADP+) / methenyltetrahydrofolate cyclohydrolase: RLEG3_11810.
4. 10-Formyltetrahydrofolate <=> Tetrahydrofolate. Tetrahydrofolate + Formate + ATP <=> ADP + Orthophosphate + 10-Formyltetrahydrofolate (R00943, EC 6.3.4.3). Catalysed by formate--tetrahydrofolate ligase: RLEG3_25995.

Further reactions
- 5-Methyltetrahydrofolate <=> Tetrahydrofolate. 5-Methyltetrahydrofolate + L-Homocysteine <=> Tetrahydrofolate + L-Methionine (R00946, EC 2.1.1.13). Catalysed by 5-methyltetrahydrofolate--homocysteine methyltransferase: RLEG3_25145.
- Tetrahydrofolate <=> 5,10-Methylenetetrahydrofolate. [Protein]-S8-aminomethyldihydrolipoyllysine + Tetrahydrofolate <=> Dihydrolipoylprotein + 5,10-Methylenetetrahydrofolate + Ammonia (R04125, EC 2.1.2.10). Catalysed by glycine cleavage system T protein (aminomethyltransferase): RLEG3_05325, RLEG3_05390, RLEG3_21145.
- 5,10-Methylenetetrahydrofolate <=> Dihydrofolate. dUMP + 5,10-Methylenetetrahydrofolate <=> Dihydrofolate + dTMP (R02101, EC 2.1.1.45). Catalysed by thymidylate synthase: RLEG3_24580.
- Dihydrofolate <=> Tetrahydrofolate. Tetrahydrofolate + NAD+ <=> Dihydrofolate + NADH + H+ (R00936, EC 1.5.1.3). Catalysed by dihydrofolate reductase: RLEG3_24575.
- Dihydrofolate <=> Tetrahydrofolate. Tetrahydrofolate + NADP+ <=> Dihydrofolate + NADPH + H+ (R00939, EC 1.5.1.3). Catalysed by dihydrofolate reductase: RLEG3_24575.
- 5,10-Methylenetetrahydrofolate => 5-Methyltetrahydrofolate. 5-Methyltetrahydrofolate + NAD+ <=> 5,10-Methylenetetrahydrofolate + NADH + H+ (R07168, EC 1.5.1.54). Catalysed by methylenetetrahydrofolate reductase (NADH): metF (RLEG3_24970).
- 5,10-Methenyltetrahydrofolate => Folinic acid. Folinic acid <=> 5,10-Methenyltetrahydrofolate + H2O (R02300, EC 2.1.2.10). Catalysed by glycine cleavage system T protein (aminomethyltransferase): RLEG3_05325, RLEG3_05390, RLEG3_21145.
- Folinic acid => 5,10-Methenyltetrahydrofolate. ATP + Folinic acid + H+ <=> ADP + Orthophosphate + 5,10-Methenyltetrahydrofolate (R02301, EC 6.3.3.2). Catalysed by 5-formyltetrahydrofolate cyclo-ligase: RLEG3_28570.
- 5,10-Methenyltetrahydrofolate => Tetrahydrofolate. 5'-Phosphoribosylglycinamide + 5,10-Methenyltetrahydrofolate + H2O <=> 5'-Phosphoribosyl-N-formylglycinamide + Tetrahydrofolate (R04326, EC 2.1.2.2). Catalysed by phosphoribosylglycinamide formyltransferase 1: RLEG3_16590.
- 10-Formyltetrahydrofolate => Tetrahydrofolate. 10-Formyltetrahydrofolate + H2O <=> Formate + Tetrahydrofolate (R00944, EC 3.5.1.10). Catalysed by formyltetrahydrofolate deformylase: purU (RLEG3_05395), purU (RLEG3_33645).
- 10-Formyltetrahydrofolate => Tetrahydrofolate. L-Methionyl-tRNA + 10-Formyltetrahydrofolate <=> Tetrahydrofolate + N-Formylmethionyl-tRNA (R03940, EC 2.1.2.9). Catalysed by methionyl-tRNA formyltransferase: RLEG3_10280.
- 10-Formyltetrahydrofolate <=> Tetrahydrofolate. 10-Formyltetrahydrofolate + 5'-Phosphoribosylglycinamide <=> Tetrahydrofolate + 5'-Phosphoribosyl-N-formylglycinamide (R04325, EC 2.1.2.2). Catalysed by phosphoribosylglycinamide formyltransferase 1: RLEG3_16590.
- 10-Formyltetrahydrofolate <=> Tetrahydrofolate. 10-Formyltetrahydrofolate + 1-(5'-Phosphoribosyl)-5-amino-4-imidazolecarboxamide <=> Tetrahydrofolate + 1-(5'-Phosphoribosyl)-5-formamido-4-imidazolecarboxamide (R04560, EC 2.1.2.3). Catalysed by phosphoribosylaminoimidazolecarboxamide formyltransferase / IMP cyclohydrolase: purH (RLEG3_32165).
- Folate => Tetrahydrofolate. Tetrahydrofolate + 2 NAD+ <=> Folate + 2 NADH + 2 H+ (R00937, EC 1.5.1.3). Catalysed by dihydrofolate reductase: RLEG3_24575.
- Folate => Tetrahydrofolate. Tetrahydrofolate + 2 NADP+ <=> Folate + 2 NADPH + 2 H+ (R00940, EC 1.5.1.3). Catalysed by dihydrofolate reductase: RLEG3_24575.
- Folate <=> Dihydrofolate. Dihydrofolate + NAD+ <=> Folate + NADH + H+ (R02235, EC 1.5.1.3). Catalysed by dihydrofolate reductase: RLEG3_24575.
- Folate <=> Dihydrofolate. Dihydrofolate + NADP+ <=> Folate + NADPH + H+ (R02236, EC 1.5.1.3). Catalysed by dihydrofolate reductase: RLEG3_24575.

Modules complete in this genome
- Tetrahydrofolate biosynthesis, GTP => THF (M00126)
- C1-unit interconversion, prokaryotes (M00140)
- Betaine biosynthesis, choline => betaine (M00555)
- Glycine cleavage system (M00621)
